One subsystem of AGORA2 Acinetobacter pittii D499, a genome-scale metabolic model of Acinetobacter pittii D499, version 2.01: 4 reactions and 6 genes.

reaction | equation | compartment | EC | gene rule | PMID
biuret amidohydrolase | Biuret + H2O <-> Allophanate + Ammonium | cytosol | - | WP_005802999.1 or KOO_RS0118935 or KOO_RS0114520 or WP_002114101.1 | -
Biuret amidohydrolase | Biuret + H2O + H+ <-> CO2 + Ammonium + Urea | cytosol | - | WP_002114101.1 or KOO_RS0114520 or KOO_RS0118935 or WP_005802999.1 | -
4-(Ethylamino)-2-hydroxy-6-(isopropylamino)-1,3,5-triazine ethylaminohydrolase | H2O + H+ + Hydroxyatrazine <-> Ethylamine + N-Isopropylammelide | cytosol | - | WP_005803265.1 or KOO_RS0115995 | -
4-(Ethylamino)-2-hydroxy-6-(isopropylamino)-1,3,5-triazine ethylaminohydrolase | 2-Chloro-4-hydroxy-6-amino-1,3,5-triazine + H2O <-> Hydrochloric Acid + Ammelide | cytosol | - | KOO_RS0115995 or WP_005803265.1 | -

Genes: WP_005802999.1, KOO_RS0118935, KOO_RS0114520, WP_002114101.1, WP_005803265.1, KOO_RS0115995

Subsystem: Atrazine degradation